Metabolic pathways - Ferrigenium kumadai (part 3 of 6)
KEGG pathway fku01100
Organism: Ferrigenium kumadai (Prokaryotes > Bacteria > Betaproteobacteria > Ferrigenium)
Projected from a reference pathway through KEGG orthologs, so not all of it need apply to this organism.

Leucine biosynthesis, 2-oxoisovalerate => 2-oxoisocaproate (module M00432, complete in this genome):
2. alpha-Isopropylmalate => (2R,3S)-3-Isopropylmalate. alpha-Isopropylmalate <=> 2-Isopropylmaleate + H2O (R03968, EC 4.2.1.33). Catalysed by 3-isopropylmalate/(R)-2-methylmalate dehydratase large subunit: leuC (FGKAn22_08340); 3-isopropylmalate/(R)-2-methylmalate dehydratase small subunit: leuD (FGKAn22_08360). Then: (2R,3S)-3-Isopropylmalate <=> 2-Isopropylmaleate + H2O (R04001, EC 4.2.1.33). Catalysed by 3-isopropylmalate/(R)-2-methylmalate dehydratase large subunit: leuC; 3-isopropylmalate/(R)-2-methylmalate dehydratase small subunit: leuD.
3. (2R,3S)-3-Isopropylmalate <=> 4-Methyl-2-oxopentanoate. (2R,3S)-3-Isopropylmalate + NAD+ <=> (2S)-2-Isopropyl-3-oxosuccinate + NADH + H+ (R04426, EC 1.1.1.85). Catalysed by 3-isopropylmalate dehydrogenase: leuB (FGKAn22_08370). Then: 4-Methyl-2-oxopentanoate + CO2 <=> (2S)-2-Isopropyl-3-oxosuccinate (R01652). Non-enzymatic.

Fatty acid biosynthesis, initiation (module M00082, complete in this genome):
1. Acetyl-CoA <=> Malonyl-CoA. ATP + Acetyl-CoA + HCO3- <=> ADP + Orthophosphate + Malonyl-CoA (R00742, EC 6.4.1.2). Catalysed by acetyl-CoA carboxylase, biotin carboxylase subunit: accC (FGKAn22_22840); acetyl-CoA carboxylase carboxyl transferase subunit alpha: accA (FGKAn22_15370); acetyl-CoA carboxylase carboxyl transferase subunit beta: accD (FGKAn22_08460); acetyl-CoA carboxylase biotin carboxyl carrier protein: fabE (FGKAn22_22830).
2. Malonyl-CoA <=> Malonyl-[acyl-carrier protein]. Malonyl-CoA + Acyl-carrier protein <=> CoA + Malonyl-[acyl-carrier protein] (R01626, EC 2.3.1.39). Catalysed by [acyl-carrier-protein] S-malonyltransferase: fabD-1 (FGKAn22_12930).
3. From the substrate of step 1: Acetyl-CoA <=> Acetyl-[acyl-carrier protein]. Reaction R01624. No gene is listed for this step.
4. Acetyl-[acyl-carrier protein] + Malonyl-[acyl-carrier protein] <=> Acetoacetyl-[acp]. Reaction R04355 (FGKAn22_02680, fabF), as in step 1 of module M00083.
  Alternative to steps 3-4: Acetyl-CoA + Malonyl-[acyl-carrier protein] <=> Acetoacetyl-[acp]. Acetyl-CoA + Malonyl-[acyl-carrier protein] <=> Acetoacetyl-[acp] + CoA + CO2 (R10707, EC 2.3.1.180). Catalysed by 3-oxoacyl-[acyl-carrier-protein] synthase III: fabH (FGKAn22_12940).

Pyruvate oxidation, pyruvate => acetyl-CoA (module M00307, complete in this genome):
1. Pyruvate + Thiamin diphosphate => 2-(alpha-Hydroxyethyl)thiamine diphosphate. Pyruvate + Thiamin diphosphate <=> 2-(alpha-Hydroxyethyl)thiamine diphosphate + CO2 (R00014, EC 1.2.4.1, 2.2.1.6). Catalysed by pyruvate dehydrogenase E1 component: aceE (FGKAn22_22300); acetolactate synthase I/II/III large subunit: ilvI, FGKAn22_23040; acetolactate synthase I/III small subunit: ilvH.
2. 2-(alpha-Hydroxyethyl)thiamine diphosphate + Enzyme N6-(lipoyl)lysine <=> [Dihydrolipoyllysine-residue acetyltransferase] S-acetyldihydrolipoyllysine + Thiamin diphosphate (R03270, EC 1.2.4.1). Catalysed by pyruvate dehydrogenase E1 component: aceE.
3. [Dihydrolipoyllysine-residue acetyltransferase] S-acetyldihydrolipoyllysine => Acetyl-CoA + Enzyme N6-(dihydrolipoyl)lysine. Acetyl-CoA + Enzyme N6-(dihydrolipoyl)lysine <=> CoA + [Dihydrolipoyllysine-residue acetyltransferase] S-acetyldihydrolipoyllysine (R02569, EC 2.3.1.12). Catalysed by pyruvate dehydrogenase E2 component (dihydrolipoyllysine-residue acetyltransferase): pdhB (FGKAn22_22290).
  Alternative to steps 1-3: Pyruvate <=> Acetyl-CoA. Pyruvate + CoA + NAD+ <=> Acetyl-CoA + CO2 + NADH + H+ (R00209, EC 1.2.1.104). Catalysed by pyruvate dehydrogenase E1 component: aceE; dihydrolipoyl dehydrogenase: lpdA; pyruvate dehydrogenase E2 component (dihydrolipoyllysine-residue acetyltransferase): pdhB. Alternatively: 2 Reduced ferredoxin + Acetyl-CoA + CO2 + 2 H+ <=> 2 Oxidized ferredoxin + Pyruvate + CoA (R01196, EC 1.2.7.1, 1.2.7.11). Catalysed by pyruvate ferredoxin oxidoreductase alpha subunit: porA (FGKAn22_11190); pyruvate ferredoxin oxidoreductase beta subunit: FGKAn22_11200; pyruvate ferredoxin oxidoreductase gamma subunit: FGKAn22_11180; 2-oxoglutarate/2-oxoacid ferredoxin oxidoreductase subunit alpha: FGKAn22_13650; 2-oxoglutarate/2-oxoacid ferredoxin oxidoreductase subunit beta: FGKAn22_13660; pyruvate-ferredoxin/flavodoxin oxidoreductase: FGKAn22_01720. Alternatively: Pyruvate + CoA + Oxidized flavodoxin <=> Acetyl-CoA + CO2 + Reduced flavodoxin (R10866, EC 1.2.8.1). Catalysed by pyruvate-ferredoxin/flavodoxin oxidoreductase: FGKAn22_01720.
4. Enzyme N6-(dihydrolipoyl)lysine <=> Enzyme N6-(lipoyl)lysine. Reaction R07618 (lpdA), as in step 6 of module M00009.

dTDP-L-Rha biosynthesis, Glc-1P => dTDP-L-Rha (module M00793, complete in this genome):
1. D-Glucose 1-phosphate <=> dTDP-glucose. dTTP + D-Glucose 1-phosphate <=> Diphosphate + dTDP-glucose (R02328, EC 2.7.7.24). Catalysed by glucose-1-phosphate thymidylyltransferase: rfbA (FGKAn22_23600).
2. dTDP-glucose <=> dTDP-4-oxo-6-deoxy-D-glucose. dTDP-glucose <=> dTDP-4-oxo-6-deoxy-D-glucose + H2O (R06513, EC 4.2.1.46). Catalysed by dTDP-glucose 4,6-dehydratase: rfbB-1 (FGKAn22_23610).
3. dTDP-4-oxo-6-deoxy-D-glucose <=> dTDP-4-dehydro-beta-L-rhamnose (R06514, EC 5.1.3.13). Catalysed by dTDP-4-dehydrorhamnose 3,5-epimerase: rmlC (FGKAn22_23590).
4. dTDP-4-dehydro-beta-L-rhamnose <=> dTDP-L-rhamnose. dTDP-L-rhamnose + NADP+ <=> dTDP-4-dehydro-beta-L-rhamnose + NADPH + H+ (R02777, EC 1.1.1.133). Catalysed by dTDP-4-dehydrorhamnose reductase: rfbD (FGKAn22_23580).

Glycogen biosynthesis, glucose-1P => glycogen/starch (module M00854, complete in this genome):
1. D-Glucose 1-phosphate <=> UDP-glucose. UTP + D-Glucose 1-phosphate <=> Diphosphate + UDP-glucose (R00289, EC 2.7.7.9). Catalysed by UTP--glucose-1-phosphate uridylyltransferase: galU (FGKAn22_09940).
2. UDP-glucose <=> Amylose. Reaction R00292. No gene is listed for this step.
3. From the substrate of step 1: D-Glucose 1-phosphate <=> ADP-glucose. ATP + D-Glucose 1-phosphate <=> Diphosphate + ADP-glucose (R00948, EC 2.7.7.27). Catalysed by glucose-1-phosphate adenylyltransferase: glgC (FGKAn22_12600).
4. ADP-glucose <=> Amylose. ADP-glucose + Amylose <=> ADP + Amylose (R02421, EC 2.4.1.21). Catalysed by starch synthase: glgA (FGKAn22_12680).
5. Amylose <=> Starch (R02110, EC 2.4.1.18). Catalysed by 1,4-alpha-glucan branching enzyme: glgB (FGKAn22_12610).

Lipoic acid biosynthesis, plants and bacteria, octanoyl-ACP => dihydrolipoyl-E2/H (module M00881, complete in this genome):
1. Octanoyl-[acp] <=> [Lipoyl-carrier protein E2]-N6-octanoyl-L-lysine. Octanoyl-[acp] + Lipoyl-carrier protein E2 <=> [Lipoyl-carrier protein E2]-N6-octanoyl-L-lysine + Acyl-carrier protein (R12427, EC 2.3.1.181). Catalysed by lipoyl(octanoyl) transferase: lipB (FGKAn22_19570).
2. [Lipoyl-carrier protein E2]-N6-octanoyl-L-lysine <=> Enzyme N6-(dihydrolipoyl)lysine. [Lipoyl-carrier protein E2]-N6-octanoyl-L-lysine + [Fe-S] cluster scaffold protein carrying a [4Fe-4S]2+ cluster + 2 S-Adenosyl-L-methionine + 2 Reduced [2Fe-2S] ferredoxin + 8 H+ <=> Enzyme N6-(dihydrolipoyl)lysine + [Fe-S] cluster scaffold protein + 2 Hydrogen sulfide + 4 Fe2+ + 2 L-Methionine + 2 5'-Deoxyadenosine + 2 Oxidized [2Fe-2S] ferredoxin (R12423, EC 2.8.1.8). Catalysed by lipoyl synthase: lipA (FGKAn22_19580).
3. From the substrate of step 1: Octanoyl-[acp] <=> [Glycine cleavage system H]-N6-octanoyl-L-lysine. Octanoyl-[acp] + Glycine cleavage system H <=> [Glycine cleavage system H]-N6-octanoyl-L-lysine + Acyl-carrier protein (R12428, EC 2.3.1.181). Catalysed by lipoyl(octanoyl) transferase: lipB.
4. [Glycine cleavage system H]-N6-octanoyl-L-lysine <=> Dihydrolipoylprotein. [Glycine cleavage system H]-N6-octanoyl-L-lysine + [Fe-S] cluster scaffold protein carrying a [4Fe-4S]2+ cluster + 2 S-Adenosyl-L-methionine + 2 Reduced [2Fe-2S] ferredoxin + 8 H+ <=> Dihydrolipoylprotein + [Fe-S] cluster scaffold protein + 2 Hydrogen sulfide + 4 Fe2+ + 2 L-Methionine + 2 5'-Deoxyadenosine + 2 Oxidized [2Fe-2S] ferredoxin (R12424, EC 2.8.1.8). Catalysed by lipoyl synthase: lipA.

UDP-MurNAc biosynthesis, anhMurNAc => UDP-MurNAc (module M00996, complete in this genome):
1. 1,6-Anhydro-N-acetyl-beta-muramate <=> N-Acetylmuramic acid 6-phosphate. ATP + 1,6-Anhydro-N-acetyl-beta-muramate + H2O <=> ADP + N-Acetylmuramic acid 6-phosphate (R12755, EC 2.7.1.170). Catalysed by anhydro-N-acetylmuramic acid kinase: anmK (FGKAn22_20010).
2. N-Acetylmuramic acid 6-phosphate <=> N-Acetylmuramate. N-Acetylmuramic acid 6-phosphate + H2O <=> N-Acetylmuramate + Orthophosphate (R11785, EC 3.1.3.105). Catalysed by N-acetyl-D-muramate 6-phosphate phosphatase: FGKAn22_08910.
3. N-Acetylmuramate <=> N-Acetylmuramic acid alpha-1-phosphate. N-Acetylmuramate + ATP <=> N-Acetylmuramic acid alpha-1-phosphate + ADP (R11024, EC 2.7.1.221). Catalysed by N-acetylmuramate 1-kinase: FGKAn22_01030.
4. N-Acetylmuramic acid alpha-1-phosphate <=> UDP-N-acetylmuramate. N-Acetylmuramic acid alpha-1-phosphate + UTP <=> UDP-N-acetylmuramate + Diphosphate (R11025, EC 2.7.7.99). Catalysed by N-acetyl-alpha-D-muramate 1-phosphate uridylyltransferase: FGKAn22_01020.

Proline biosynthesis, glutamate => proline (module M00015, complete in this genome):
1. L-Glutamate <=> L-Glutamyl 5-phosphate. ATP + L-Glutamate <=> ADP + L-Glutamyl 5-phosphate (R00239, EC 2.7.2.11). Catalysed by glutamate 5-kinase: proB (FGKAn22_05580).
2. L-Glutamyl 5-phosphate <=> L-Glutamate 5-semialdehyde. L-Glutamate 5-semialdehyde + Orthophosphate + NADP+ <=> L-Glutamyl 5-phosphate + NADPH + H+ (R03313, EC 1.2.1.41). Catalysed by glutamate-5-semialdehyde dehydrogenase: proA (FGKAn22_20120).
3. L-Glutamate 5-semialdehyde <=> (S)-1-Pyrroline-5-carboxylate. L-Glutamate 5-semialdehyde <=> (S)-1-Pyrroline-5-carboxylate + H2O (R03314). Non-enzymatic.
4. (S)-1-Pyrroline-5-carboxylate <=> L-Proline. L-Proline + NADP+ <=> (S)-1-Pyrroline-5-carboxylate + NADPH + H+ (R01251, EC 1.5.1.2). Catalysed by pyrroline-5-carboxylate reductase: proC (FGKAn22_22180).

Phosphatidylcholine (PC) biosynthesis, PE => PC (module M00091, complete in this genome):
1. Phosphatidylethanolamine <=> Phosphatidyl-N-methylethanolamine. S-Adenosyl-L-methionine + Phosphatidylethanolamine <=> S-Adenosyl-L-homocysteine + Phosphatidyl-N-methylethanolamine (R02056, EC 2.1.1.17). Catalysed by phosphatidylethanolamine/phosphatidyl-N-methylethanolamine N-methyltransferase: pmtA (FGKAn22_06920), FGKAn22_22470.
2. Phosphatidyl-N-methylethanolamine <=> Phosphatidyl-N-dimethylethanolamine. S-Adenosyl-L-methionine + Phosphatidyl-N-methylethanolamine <=> S-Adenosyl-L-homocysteine + Phosphatidyl-N-dimethylethanolamine (R03424, EC 2.1.1.71). Catalysed by phosphatidylethanolamine/phosphatidyl-N-methylethanolamine N-methyltransferase: pmtA, FGKAn22_22470.
3. Phosphatidyl-N-dimethylethanolamine <=> Phosphatidylcholine. S-Adenosyl-L-methionine + Phosphatidyl-N-dimethylethanolamine <=> S-Adenosyl-L-homocysteine + Phosphatidylcholine (R01320, EC 2.1.1.71). Catalysed by phosphatidylethanolamine/phosphatidyl-N-methylethanolamine N-methyltransferase: pmtA, FGKAn22_22470.

Phosphatidylethanolamine (PE) biosynthesis, PA => PS => PE (module M00093, complete in this genome):
1. Phosphatidate <=> CDP-diacylglycerol. CTP + Phosphatidate <=> Diphosphate + CDP-diacylglycerol (R01799, EC 2.7.7.41). Catalysed by phosphatidate cytidylyltransferase: cdsA (FGKAn22_11950).
2. CDP-diacylglycerol <=> Phosphatidylserine. CDP-diacylglycerol + L-Serine <=> CMP + Phosphatidylserine (R01800, EC 2.7.8.8). Catalysed by CDP-diacylglycerol---serine O-phosphatidyltransferase: FGKAn22_16990.
3. Phosphatidylserine <=> Phosphatidylethanolamine. Phosphatidylserine <=> Phosphatidylethanolamine + CO2 (R02055, EC 4.1.1.65). Catalysed by phosphatidylserine decarboxylase: psd (FGKAn22_17000).

Arginine biosynthesis, ornithine => arginine (module M00844, complete in this genome):
1. Carbamoyl phosphate + L-Ornithine <=> L-Citrulline. Carbamoyl phosphate + L-Ornithine <=> Orthophosphate + L-Citrulline (R01398, EC 2.1.3.3). Catalysed by ornithine carbamoyltransferase: argF (FGKAn22_18020).
2. L-Citrulline + L-Aspartate <=> N-(L-Arginino)succinate. ATP + L-Citrulline + L-Aspartate <=> AMP + Diphosphate + N-(L-Arginino)succinate (R01954, EC 6.3.4.5). Catalysed by argininosuccinate synthase: argG (FGKAn22_18040).
3. N-(L-Arginino)succinate <=> L-Arginine + Fumarate. N-(L-Arginino)succinate <=> Fumarate + L-Arginine (R01086, EC 4.3.2.1). Catalysed by argininosuccinate lyase: argH (FGKAn22_02840).

Cysteine biosynthesis, serine => cysteine (module M00021, complete in this genome):
1. L-Serine <=> O-Acetyl-L-serine. L-Serine + Acetyl-CoA <=> O-Acetyl-L-serine + CoA (R00586, EC 2.3.1.30). Catalysed by serine O-acetyltransferase: cysE_1 (FGKAn22_06790), cysE_2 (FGKAn22_10420).
2. O-Acetyl-L-serine + Hydrogen sulfide <=> L-Cysteine. O-Acetyl-L-serine + Hydrogen sulfide <=> L-Cysteine + Acetate (R00897, EC 2.5.1.47). Catalysed by cysteine synthase: cysK_1 (FGKAn22_18350), cysK_2 (FGKAn22_21870).

CAM (Crassulacean acid metabolism), light (module M00169, complete in this genome):
1. (S)-Malate <=> Pyruvate + CO2. (S)-Malate + NADP+ <=> Pyruvate + CO2 + NADPH + H+ (R00216, EC 1.1.1.40). Catalysed by malate dehydrogenase (oxaloacetate-decarboxylating)(NADP+): maeB (FGKAn22_19880).
2. Pyruvate <=> Phosphoenolpyruvate. ATP + Pyruvate + Orthophosphate <=> AMP + Phosphoenolpyruvate + Diphosphate (R00206, EC 2.7.9.1). Catalysed by pyruvate, orthophosphate dikinase: FGKAn22_22880.

UDP-ManNAcA biosynthesis, UDP-GlcNAc => UDP-ManNAcA (module M01014, complete in this genome):
1. UDP-N-acetyl-alpha-D-glucosamine <=> UDP-N-acetyl-D-mannosamine (R00420, EC 5.1.3.14). Catalysed by UDP-N-acetylglucosamine 2-epimerase (non-hydrolysing): FGKAn22_23300.
2. UDP-N-acetyl-D-mannosamine <=> UDP-N-acetyl-D-mannosaminouronate. UDP-N-acetyl-D-mannosamine + 2 NAD+ + H2O <=> UDP-N-acetyl-D-mannosaminouronate + 2 NADH + 2 H+ (R03317, EC 1.1.1.336). Catalysed by UDP-N-acetyl-D-mannosaminuronic acid dehydrogenase: wecC (FGKAn22_23280).

beta-Oxidation (module M00087, partly present):
1. Palmitoyl-CoA <=> trans-Hexadec-2-enoyl-CoA. Palmitoyl-CoA + FAD <=> trans-Hexadec-2-enoyl-CoA + FADH2 (R01279, EC 1.3.99.-). Catalysed by acyl-CoA dehydrogenase: FGKAn22_08120.
2. trans-Hexadec-2-enoyl-CoA <=> (S)-3-Hydroxyhexadecanoyl-CoA. Reaction R04738. No gene is listed for this step.
3. (S)-3-Hydroxyhexadecanoyl-CoA <=> 3-Oxopalmitoyl-CoA. (S)-3-Hydroxyhexadecanoyl-CoA + NAD+ <=> 3-Oxopalmitoyl-CoA + NADH + H+ (R04737, EC 1.1.1.35). Catalysed by 3-hydroxyacyl-CoA dehydrogenase: fadB (FGKAn22_08170).
4. 3-Oxopalmitoyl-CoA <=> Tetradecanoyl-CoA + Acetyl-CoA. Tetradecanoyl-CoA + Acetyl-CoA <=> CoA + 3-Oxopalmitoyl-CoA (R03991, EC 2.3.1.16). Catalysed by acetyl-CoA acyltransferase: fadA (FGKAn22_08190).
5. Tetradecanoyl-CoA <=> trans-Tetradec-2-enoyl-CoA. Tetradecanoyl-CoA + FAD <=> trans-Tetradec-2-enoyl-CoA + FADH2 (R03990, EC 1.3.99.-). Catalysed by acyl-CoA dehydrogenase: FGKAn22_08120.
6. trans-Tetradec-2-enoyl-CoA <=> (S)-3-Hydroxytetradecanoyl-CoA. Reaction R04740. No gene is listed for this step.
7. (S)-3-Hydroxytetradecanoyl-CoA <=> 3-Oxotetradecanoyl-CoA. (S)-3-Hydroxytetradecanoyl-CoA + NAD+ <=> 3-Oxotetradecanoyl-CoA + NADH (R04739, EC 1.1.1.35). Catalysed by 3-hydroxyacyl-CoA dehydrogenase: fadB.
8. 3-Oxotetradecanoyl-CoA <=> Lauroyl-CoA + Acetyl-CoA. Lauroyl-CoA + Acetyl-CoA <=> CoA + 3-Oxotetradecanoyl-CoA (R03858, EC 2.3.1.16). Catalysed by acetyl-CoA acyltransferase: fadA.
9. Lauroyl-CoA <=> 2-trans-Dodecenoyl-CoA. Lauroyl-CoA + FAD <=> 2-trans-Dodecenoyl-CoA + FADH2 (R03857, EC 1.3.99.-). Catalysed by acyl-CoA dehydrogenase: FGKAn22_08120.
10. 2-trans-Dodecenoyl-CoA <=> (S)-3-Hydroxydodecanoyl-CoA. Reaction R04170. No gene is listed for this step.
11. (S)-3-Hydroxydodecanoyl-CoA <=> 3-Oxododecanoyl-CoA. (S)-3-Hydroxydodecanoyl-CoA + NAD+ <=> 3-Oxododecanoyl-CoA + NADH + H+ (R04741, EC 1.1.1.35). Catalysed by 3-hydroxyacyl-CoA dehydrogenase: fadB.
12. 3-Oxododecanoyl-CoA <=> Decanoyl-CoA + Acetyl-CoA. Decanoyl-CoA + Acetyl-CoA <=> CoA + 3-Oxododecanoyl-CoA (R04742, EC 2.3.1.16). Catalysed by acetyl-CoA acyltransferase: fadA.
13. Decanoyl-CoA <=> trans-Dec-2-enoyl-CoA. Decanoyl-CoA + FAD <=> trans-Dec-2-enoyl-CoA + FADH2 (R04754, EC 1.3.99.-). Catalysed by acyl-CoA dehydrogenase: FGKAn22_08120.
14. trans-Dec-2-enoyl-CoA <=> (S)-Hydroxydecanoyl-CoA. Reaction R04744. No gene is listed for this step.
15. (S)-Hydroxydecanoyl-CoA <=> 3-Oxodecanoyl-CoA. (S)-Hydroxydecanoyl-CoA + NAD+ <=> 3-Oxodecanoyl-CoA + NADH + H+ (R04743, EC 1.1.1.35). Catalysed by 3-hydroxyacyl-CoA dehydrogenase: fadB.
16. 3-Oxodecanoyl-CoA <=> Octanoyl-CoA + Acetyl-CoA. Octanoyl-CoA + Acetyl-CoA <=> CoA + 3-Oxodecanoyl-CoA (R03778, EC 2.3.1.16). Catalysed by acetyl-CoA acyltransferase: fadA.
17. Octanoyl-CoA <=> trans-Oct-2-enoyl-CoA. Octanoyl-CoA + FAD <=> trans-Oct-2-enoyl-CoA + FADH2 (R03777, EC 1.3.99.-). Catalysed by acyl-CoA dehydrogenase: FGKAn22_08120.
18. trans-Oct-2-enoyl-CoA <=> (S)-3-Hydroxyoctanoyl-CoA. Reaction R04746. No gene is listed for this step.
19. (S)-3-Hydroxyoctanoyl-CoA <=> 3-Oxooctanoyl-CoA. (S)-3-Hydroxyoctanoyl-CoA + NAD+ <=> 3-Oxooctanoyl-CoA + NADH + H+ (R04745, EC 1.1.1.35). Catalysed by 3-hydroxyacyl-CoA dehydrogenase: fadB.
20. 3-Oxooctanoyl-CoA <=> Hexanoyl-CoA + Acetyl-CoA. Hexanoyl-CoA + Acetyl-CoA <=> CoA + 3-Oxooctanoyl-CoA (R04747, EC 2.3.1.16). Catalysed by acetyl-CoA acyltransferase: fadA.
21. Hexanoyl-CoA <=> trans-Hex-2-enoyl-CoA. Hexanoyl-CoA + FAD <=> trans-Hex-2-enoyl-CoA + FADH2 (R04751, EC 1.3.99.-). Catalysed by acyl-CoA dehydrogenase: FGKAn22_08120.
22. trans-Hex-2-enoyl-CoA <=> (S)-Hydroxyhexanoyl-CoA. Reaction R04749. No gene is listed for this step.
23. (S)-Hydroxyhexanoyl-CoA <=> 3-Oxohexanoyl-CoA. (S)-Hydroxyhexanoyl-CoA + NAD+ <=> 3-Oxohexanoyl-CoA + NADH + H+ (R04748, EC 1.1.1.35). Catalysed by 3-hydroxyacyl-CoA dehydrogenase: fadB.
24. 3-Oxohexanoyl-CoA <=> Butanoyl-CoA + Acetyl-CoA. Acetyl-CoA + Butanoyl-CoA <=> CoA + 3-Oxohexanoyl-CoA (R01177, EC 2.3.1.16). Catalysed by acetyl-CoA acyltransferase: fadA.
25. Butanoyl-CoA <=> Crotonoyl-CoA. Butanoyl-CoA + FAD <=> FADH2 + Crotonoyl-CoA (R01175, EC 1.3.99.-). Catalysed by acyl-CoA dehydrogenase: FGKAn22_08120.
26. Crotonoyl-CoA <=> (S)-3-Hydroxybutanoyl-CoA. Reaction R03026. No gene is listed for this step.
27. (S)-3-Hydroxybutanoyl-CoA <=> Acetoacetyl-CoA. (S)-3-Hydroxybutanoyl-CoA + NAD+ <=> Acetoacetyl-CoA + NADH + H+ (R01975, EC 1.1.1.35). Catalysed by 3-hydroxyacyl-CoA dehydrogenase: fadB.
28. Acetoacetyl-CoA <=> Acetyl-CoA. 2 Acetyl-CoA <=> CoA + Acetoacetyl-CoA (R00238, EC 2.3.1.16). Catalysed by acetyl-CoA acyltransferase: fadA.

Reductive citrate cycle (Arnon-Buchanan cycle) (module M00173, partly present):
1. Acetyl-CoA <=> Pyruvate. Reaction R01196 (porA, FGKAn22_11200, FGKAn22_11180, FGKAn22_13650, FGKAn22_13660, FGKAn22_01720), as in the alternative to steps 1-3 of module M00307. Alternatively: Reaction R10866 (FGKAn22_01720), as in the alternative to steps 1-3 of module M00307.
2. Pyruvate <=> Phosphoenolpyruvate. ATP + Pyruvate + H2O <=> AMP + Phosphoenolpyruvate + Orthophosphate (R00199, EC 2.7.9.2). Catalysed by pyruvate, water dikinase: ppsA_1 (FGKAn22_01790), ppsA_2 (FGKAn22_12190). Alternatively: Reaction R00206 (FGKAn22_22880), as in step 2 of module M00169.
3. Phosphoenolpyruvate <=> Oxaloacetate. Orthophosphate + Oxaloacetate <=> H2O + Phosphoenolpyruvate + CO2 (R00345, EC 4.1.1.31). Catalysed by phosphoenolpyruvate carboxylase: ppc (FGKAn22_02900).
4. Oxaloacetate <=> (S)-Malate. Reaction R00342 (mdh), as in step 10 of module M00009.
5. (S)-Malate <=> Fumarate. Reaction R01082 (fumC), as in step 9 of module M00009.
6. Fumarate <=> Succinate. Reaction R02164 (sdhA, sdhB, sdhC, sdhD), as in step 8 of module M00009.
7. Succinate <=> Succinyl-CoA. Reaction R00405 (sucD, sucC), as in step 7 of module M00009.
8. Succinyl-CoA <=> 2-Oxoglutarate. Reaction R01197 (FGKAn22_13650, FGKAn22_13660), as in the alternative to steps 4-5 of module M00009.
9. 2-Oxoglutarate <=> Isocitrate. Reaction R00267 (icd), as in step 3 of module M00009.
10. Isocitrate <=> cis-Aconitate. Reaction R01900 (rpfA), as in step 2 of module M00009.
11. cis-Aconitate <=> Citrate. Reaction R01325 (rpfA), as in step 2 of module M00009.
12. Citrate <=> (3S)-Citryl-CoA. Reaction R01322. No gene is listed for this step.
13. (3S)-Citryl-CoA <=> Oxaloacetate + Acetyl-CoA. Reaction R00354. No gene is listed for this step.

Reductive pentose phosphate cycle (Calvin cycle) (module M00165, partly present):
1. CO2 + D-Ribulose 1,5-bisphosphate <=> 3-Phospho-D-glycerate. D-Ribulose 1,5-bisphosphate + CO2 + H2O <=> 2 3-Phospho-D-glycerate (R00024, EC 4.1.1.39). Catalysed by ribulose-bisphosphate carboxylase large chain: cbbM (FGKAn22_00280).
2. 3-Phospho-D-glycerate <=> 3-Phospho-D-glyceroyl phosphate. Reaction R01512 (pgk), as in step 7 of module M00001.
3. 3-Phospho-D-glyceroyl phosphate <=> D-Glyceraldehyde 3-phosphate. Reaction R01061 (gapA), as in step 6 of module M00001.
4. D-Glyceraldehyde 3-phosphate <=> Glycerone phosphate. Reaction R01015 (tpiA), as in step 5 of module M00001.
5. D-Glyceraldehyde 3-phosphate + Glycerone phosphate <=> D-Fructose 1,6-bisphosphate. Reaction R01068 (FGKAn22_00200, FGKAn22_14920), as in step 4 of module M00001.
6. D-Fructose 1,6-bisphosphate <=> D-Fructose 6-phosphate. D-Fructose 1,6-bisphosphate + H2O <=> D-Fructose 6-phosphate + Orthophosphate (R00762, EC 3.1.3.11). Catalysed by fructose-1,6-bisphosphatase I: fbp (FGKAn22_00310).
7. D-Fructose 6-phosphate + D-Glyceraldehyde 3-phosphate <=> D-Erythrose 4-phosphate + D-Xylulose 5-phosphate (R01067, EC 2.2.1.1). Catalysed by transketolase: tktA (FGKAn22_00160).
8. D-Erythrose 4-phosphate + Glycerone phosphate <=> Sedoheptulose 1,7-bisphosphate. Sedoheptulose 1,7-bisphosphate <=> Glycerone phosphate + D-Erythrose 4-phosphate (R01829, EC 4.1.2.13). Catalysed by fructose-bisphosphate aldolase, class II: FGKAn22_00200; fructose-bisphosphate aldolase, class I: FGKAn22_14920.
9. From the product of step 7: D-Erythrose 4-phosphate + D-Fructose 6-phosphate <=> Sedoheptulose 7-phosphate + D-Glyceraldehyde 3-phosphate. Reaction R08575. No gene is listed for this step.
10. From the product of step 8: Sedoheptulose 1,7-bisphosphate <=> Sedoheptulose 7-phosphate. Reaction R01845. No gene is listed for this step.
11. Sedoheptulose 7-phosphate + D-Glyceraldehyde 3-phosphate <=> D-Ribose 5-phosphate + D-Xylulose 5-phosphate (R01641, EC 2.2.1.1). Catalysed by transketolase: tktA.
12. D-Ribose 5-phosphate <=> D-Ribulose 5-phosphate (R01056, EC 5.3.1.6). Catalysed by ribose 5-phosphate isomerase A: rpiA (FGKAn22_22540).
13. From the product of step 11: D-Xylulose 5-phosphate <=> D-Ribulose 5-phosphate. D-Ribulose 5-phosphate <=> D-Xylulose 5-phosphate (R01529, EC 5.1.3.1). Catalysed by ribulose-phosphate 3-epimerase: rpe (FGKAn22_03050).
14. D-Ribulose 5-phosphate <=> D-Ribulose 1,5-bisphosphate. ATP + D-Ribulose 5-phosphate <=> ADP + D-Ribulose 1,5-bisphosphate (R01523, EC 2.7.1.19). Catalysed by phosphoribulokinase: prk (FGKAn22_22750).

De novo purine biosynthesis, PRPP + glutamine => IMP (module M00048, partly present):
1. 5-Phospho-alpha-D-ribose 1-diphosphate + L-Glutamine <=> 5-Phosphoribosylamine. 5-Phosphoribosylamine + Diphosphate + L-Glutamate <=> L-Glutamine + 5-Phospho-alpha-D-ribose 1-diphosphate + H2O (R01072, EC 2.4.2.14). Catalysed by amidophosphoribosyltransferase: purF (FGKAn22_08510).
2. 5-Phosphoribosylamine <=> 5'-Phosphoribosylglycinamide. ATP + 5-Phosphoribosylamine + Glycine <=> ADP + Orthophosphate + 5'-Phosphoribosylglycinamide (R04144, EC 6.3.4.13). Catalysed by phosphoribosylamine---glycine ligase: purD (FGKAn22_22430).
3. 5'-Phosphoribosylglycinamide <=> 5'-Phosphoribosyl-N-formylglycinamide. 10-Formyltetrahydrofolate + 5'-Phosphoribosylglycinamide <=> Tetrahydrofolate + 5'-Phosphoribosyl-N-formylglycinamide (R04325, EC 2.1.2.2). Catalysed by phosphoribosylglycinamide formyltransferase 1: purN (FGKAn22_18230). Alternatively: Formate + ATP + 5'-Phosphoribosylglycinamide <=> ADP + Orthophosphate + 5'-Phosphoribosyl-N-formylglycinamide (R06974, EC 6.3.1.21). Catalysed by phosphoribosylglycinamide formyltransferase 2: purT (FGKAn22_14910).
4. 5'-Phosphoribosyl-N-formylglycinamide <=> 2-(Formamido)-N1-(5'-phosphoribosyl)acetamidine. ATP + 5'-Phosphoribosyl-N-formylglycinamide + L-Glutamine + H2O <=> ADP + Orthophosphate + 2-(Formamido)-N1-(5'-phosphoribosyl)acetamidine + L-Glutamate (R04463, EC 6.3.5.3). Catalysed by phosphoribosylformylglycinamidine synthase: purL (FGKAn22_15940).
5. 2-(Formamido)-N1-(5'-phosphoribosyl)acetamidine <=> Aminoimidazole ribotide. ATP + 2-(Formamido)-N1-(5'-phosphoribosyl)acetamidine <=> ADP + Orthophosphate + Aminoimidazole ribotide (R04208, EC 6.3.3.1). Catalysed by phosphoribosylformylglycinamidine cyclo-ligase: purM (FGKAn22_18220).
6. Aminoimidazole ribotide <=> 5-Carboxyamino-1-(5-phospho-D-ribosyl)imidazole. Reaction R07404. No gene is listed for this step.
7. 5-Carboxyamino-1-(5-phospho-D-ribosyl)imidazole <=> 1-(5-Phospho-D-ribosyl)-5-amino-4-imidazolecarboxylate (R07405, EC 5.4.99.18). Catalysed by 5-(carboxyamino)imidazole ribonucleotide mutase: purE (FGKAn22_00320).
8. 1-(5-Phospho-D-ribosyl)-5-amino-4-imidazolecarboxylate <=> 1-(5'-Phosphoribosyl)-5-amino-4-(N-succinocarboxamide)-imidazole. ATP + 1-(5-Phospho-D-ribosyl)-5-amino-4-imidazolecarboxylate + L-Aspartate <=> ADP + Orthophosphate + 1-(5'-Phosphoribosyl)-5-amino-4-(N-succinocarboxamide)-imidazole (R04591, EC 6.3.2.6). Catalysed by phosphoribosylaminoimidazole-succinocarboxamide synthase: purC (FGKAn22_00330).
9. 1-(5'-Phosphoribosyl)-5-amino-4-(N-succinocarboxamide)-imidazole <=> 1-(5'-Phosphoribosyl)-5-amino-4-imidazolecarboxamide. 1-(5'-Phosphoribosyl)-5-amino-4-(N-succinocarboxamide)-imidazole <=> Fumarate + 1-(5'-Phosphoribosyl)-5-amino-4-imidazolecarboxamide (R04559, EC 4.3.2.2). Catalysed by adenylosuccinate lyase: purB.
10. 1-(5'-Phosphoribosyl)-5-amino-4-imidazolecarboxamide <=> 1-(5'-Phosphoribosyl)-5-formamido-4-imidazolecarboxamide. 10-Formyltetrahydrofolate + 1-(5'-Phosphoribosyl)-5-amino-4-imidazolecarboxamide <=> Tetrahydrofolate + 1-(5'-Phosphoribosyl)-5-formamido-4-imidazolecarboxamide (R04560, EC 2.1.2.3). Catalysed by phosphoribosylaminoimidazolecarboxamide formyltransferase / IMP cyclohydrolase: purH (FGKAn22_22420).
11. 1-(5'-Phosphoribosyl)-5-formamido-4-imidazolecarboxamide <=> IMP. IMP + H2O <=> 1-(5'-Phosphoribosyl)-5-formamido-4-imidazolecarboxamide (R01127, EC 3.5.4.10). Catalysed by phosphoribosylaminoimidazolecarboxamide formyltransferase / IMP cyclohydrolase: purH.

KDO2-lipid A biosynthesis, Raetz pathway, LpxL-LpxM type (module M00060, partly present):
1. UDP-N-acetyl-alpha-D-glucosamine <=> UDP-3-O-(3-hydroxytetradecanoyl)-N-acetylglucosamine. (3R)-3-Hydroxytetradecanoyl-[acyl-carrier protein] + UDP-N-acetyl-alpha-D-glucosamine <=> Acyl-carrier protein + UDP-3-O-(3-hydroxytetradecanoyl)-N-acetylglucosamine (R04567, EC 2.3.1.129). Catalysed by UDP-N-acetylglucosamine acyltransferase: lpxA (FGKAn22_12020).
2. UDP-3-O-(3-hydroxytetradecanoyl)-N-acetylglucosamine <=> UDP-3-O-(3-hydroxytetradecanoyl)-D-glucosamine. UDP-3-O-(3-hydroxytetradecanoyl)-N-acetylglucosamine + H2O <=> UDP-3-O-(3-hydroxytetradecanoyl)-D-glucosamine + Acetate (R04587, EC 3.5.1.108). Catalysed by UDP-3-O-[3-hydroxymyristoyl] N-acetylglucosamine deacetylase: lpxC (FGKAn22_21610).
3. UDP-3-O-(3-hydroxytetradecanoyl)-D-glucosamine <=> UDP-2,3-bis(3-hydroxytetradecanoyl)glucosamine. UDP-3-O-(3-hydroxytetradecanoyl)-D-glucosamine + (3R)-3-Hydroxytetradecanoyl-[acyl-carrier protein] <=> UDP-2,3-bis(3-hydroxytetradecanoyl)glucosamine + Acyl-carrier protein (R04550, EC 2.3.1.191). Catalysed by UDP-3-O-[3-hydroxymyristoyl] glucosamine N-acyltransferase: lpxD (FGKAn22_12000).
4. UDP-2,3-bis(3-hydroxytetradecanoyl)glucosamine <=> Lipid X. UDP-2,3-bis(3-hydroxytetradecanoyl)glucosamine + H2O <=> UMP + Lipid X (R04549, EC 3.6.1.54). Catalysed by UDP-2,3-diacylglucosamine hydrolase: lpxH (FGKAn22_19040).
5. UDP-2,3-bis(3-hydroxytetradecanoyl)glucosamine + Lipid X <=> Lipid A disaccharide. UDP-2,3-bis(3-hydroxytetradecanoyl)glucosamine + Lipid X <=> UDP + Lipid A disaccharide (R04606, EC 2.4.1.182). Catalysed by lipid-A-disaccharide synthase: lpxB (FGKAn22_12030).
6. Lipid A disaccharide <=> 2,3,2'3'-Tetrakis(3-hydroxytetradecanoyl)-D-glucosaminyl-1,6-beta-D-glucosamine 1,4'-bisphosphate. ATP + Lipid A disaccharide <=> ADP + 2,3,2'3'-Tetrakis(3-hydroxytetradecanoyl)-D-glucosaminyl-1,6-beta-D-glucosamine 1,4'-bisphosphate (R04657, EC 2.7.1.130). Catalysed by tetraacyldisaccharide 4'-kinase: lpxK (FGKAn22_09470).
7. 2,3,2'3'-Tetrakis(3-hydroxytetradecanoyl)-D-glucosaminyl-1,6-beta-D-glucosamine 1,4'-bisphosphate <=> 3-Deoxy-D-manno-octulosonyl-lipid IV(A). 2,3,2'3'-Tetrakis(3-hydroxytetradecanoyl)-D-glucosaminyl-1,6-beta-D-glucosamine 1,4'-bisphosphate + CMP-3-deoxy-D-manno-octulosonate <=> 3-Deoxy-D-manno-octulosonyl-lipid IV(A) + CMP (R04658, EC 2.4.99.12). Catalysed by 3-deoxy-D-manno-octulosonic-acid transferase: kdtA (FGKAn22_23570).
8. 3-Deoxy-D-manno-octulosonyl-lipid IV(A) <=> KDO2-lipid IVA. 3-Deoxy-D-manno-octulosonyl-lipid IV(A) + CMP-3-deoxy-D-manno-octulosonate <=> KDO2-lipid IVA + CMP (R05074, EC 2.4.99.13). Catalysed by 3-deoxy-D-manno-octulosonic-acid transferase: kdtA.
9. KDO2-lipid IVA <=> Lauroyl-KDO2-lipid IV(A). Dodecanoyl-[acyl-carrier protein] + KDO2-lipid IVA <=> Lauroyl-KDO2-lipid IV(A) + Acyl-carrier protein (R05146, EC 2.3.1.241). Catalysed by Kdo2-lipid IVA lauroyltransferase/acyltransferase: FGKAn22_02120, FGKAn22_02130.
10. Lauroyl-KDO2-lipid IV(A) <=> KDO2-lipid A. Reaction R05075. No gene is listed for this step.

Riboflavin biosynthesis, plants and bacteria, GTP => riboflavin/FMN/FAD (module M00125, partly present):
1. GTP <=> 2,5-Diamino-6-(5-phospho-D-ribosylamino)pyrimidin-4(3H)-one. GTP + 4 H2O <=> Formate + 2,5-Diamino-6-(5-phospho-D-ribosylamino)pyrimidin-4(3H)-one + 2 Orthophosphate (R00425, EC 3.5.4.25). Catalysed by 3,4-dihydroxy 2-butanone 4-phosphate synthase / GTP cyclohydrolase II: ribB (FGKAn22_19120).
2. 2,5-Diamino-6-(5-phospho-D-ribosylamino)pyrimidin-4(3H)-one <=> 5-Amino-6-(5'-phosphoribosylamino)uracil. 2,5-Diamino-6-(5-phospho-D-ribosylamino)pyrimidin-4(3H)-one + H2O <=> 5-Amino-6-(5'-phosphoribosylamino)uracil + Ammonia (R03459, EC 3.5.4.26). Catalysed by diaminohydroxyphosphoribosylaminopyrimidine deaminase / 5-amino-6-(5-phosphoribosylamino)uracil reductase: ribD (FGKAn22_19150).
